Pathway: Lipopolysaccharide biosynthesis - Bartonella henselae BM1374165
KEGG pathway bhs00540
Organism: Bartonella henselae BM1374165 (Prokaryotes > Bacteria > Alphaproteobacteria > Bartonella)
Derived from the reference map by orthology, which does not show that the pathway is active here.
Class: Metabolism > Glycan biosynthesis and metabolism

Lipopolysaccharide (LPS) is the major component of the outer membrane of Gram-negative bacteria consisting of three domains: a hydrophobic anchor called lipid A, a non-repeating core oligosaccharide (OS) and a repetitive glycan polymer called O-antigen or O-polysaccharide (O-PS). The enzymes for the biosynthesis of lipid A are well conserved among Gram-negative bacterial species. The core OS connecting lipid A with O-antigen is divided into inner and outer parts. Five core types, K-12 and R1-R4, are identified in Escherichia coli, with the common inner part composed of Kdo (ketodeoxyoctulosonic acid) and Hep (heptose) residues and the outer part made of various sugar residues. O-antigen is the most variable part used for serotyping of pathogenic Escherichia coli, where about 170 types are known. All three domains are involved in toxicity, pathogenicity, antimicrobial resistance and other activities.

KDO2-lipid A biosynthesis, Raetz pathway, LpxL-LpxM type (module M00060, partly present):
Step 1: UDP-N-acetyl-alpha-D-glucosamine => UDP-3-O-(3-hydroxytetradecanoyl)-N-acetylglucosamine. (3R)-3-Hydroxytetradecanoyl-[acyl-carrier protein] + UDP-N-acetyl-alpha-D-glucosamine <=> Acyl-carrier protein + UDP-3-O-(3-hydroxytetradecanoyl)-N-acetylglucosamine (R04567, EC 2.3.1.129). Catalysed by UDP-N-acetylglucosamine acyltransferase: lpxA (BM1374165_00619).
Step 2: UDP-3-O-(3-hydroxytetradecanoyl)-N-acetylglucosamine => UDP-3-O-(3-hydroxytetradecanoyl)-D-glucosamine. UDP-3-O-(3-hydroxytetradecanoyl)-N-acetylglucosamine + H2O <=> UDP-3-O-(3-hydroxytetradecanoyl)-D-glucosamine + Acetate (R04587, EC 3.5.1.108). Catalysed by UDP-3-O-[3-hydroxymyristoyl] N-acetylglucosamine deacetylase: lpxC (BM1374165_01157).
Step 3: UDP-3-O-(3-hydroxytetradecanoyl)-D-glucosamine => UDP-2,3-bis(3-hydroxytetradecanoyl)glucosamine. UDP-3-O-(3-hydroxytetradecanoyl)-D-glucosamine + (3R)-3-Hydroxytetradecanoyl-[acyl-carrier protein] <=> UDP-2,3-bis(3-hydroxytetradecanoyl)glucosamine + Acyl-carrier protein (R04550, EC 2.3.1.191). Catalysed by UDP-3-O-[3-hydroxymyristoyl] glucosamine N-acyltransferase: lpxD (BM1374165_00617).
Step 4: UDP-2,3-bis(3-hydroxytetradecanoyl)glucosamine => Lipid X. UDP-2,3-bis(3-hydroxytetradecanoyl)glucosamine + H2O <=> UMP + Lipid X (R04549, EC 3.6.1.54). Catalysed by UDP-2,3-diacylglucosamine hydrolase: cdsA2 (BM1374165_00620).
Step 5: UDP-2,3-bis(3-hydroxytetradecanoyl)glucosamine + Lipid X => Lipid A disaccharide. UDP-2,3-bis(3-hydroxytetradecanoyl)glucosamine + Lipid X <=> UDP + Lipid A disaccharide (R04606, EC 2.4.1.182). Catalysed by lipid-A-disaccharide synthase: lpxB (BM1374165_00621).
Step 6: Lipid A disaccharide => 2,3,2'3'-Tetrakis(3-hydroxytetradecanoyl)-D-glucosaminyl-1,6-beta-D-glucosamine 1,4'-bisphosphate. ATP + Lipid A disaccharide <=> ADP + 2,3,2'3'-Tetrakis(3-hydroxytetradecanoyl)-D-glucosaminyl-1,6-beta-D-glucosamine 1,4'-bisphosphate (R04657, EC 2.7.1.130). Catalysed by tetraacyldisaccharide 4'-kinase: lpxK (BM1374165_00276).
Step 7: 2,3,2'3'-Tetrakis(3-hydroxytetradecanoyl)-D-glucosaminyl-1,6-beta-D-glucosamine 1,4'-bisphosphate => 3-Deoxy-D-manno-octulosonyl-lipid IV(A). 2,3,2'3'-Tetrakis(3-hydroxytetradecanoyl)-D-glucosaminyl-1,6-beta-D-glucosamine 1,4'-bisphosphate + CMP-3-deoxy-D-manno-octulosonate <=> 3-Deoxy-D-manno-octulosonyl-lipid IV(A) + CMP (R04658, EC 2.4.99.12). Catalysed by 3-deoxy-D-manno-octulosonic-acid transferase: kdtA (BM1374165_00275).
Step 8: 3-Deoxy-D-manno-octulosonyl-lipid IV(A) => KDO2-lipid IVA. 3-Deoxy-D-manno-octulosonyl-lipid IV(A) + CMP-3-deoxy-D-manno-octulosonate <=> KDO2-lipid IVA + CMP (R05074, EC 2.4.99.13). Catalysed by 3-deoxy-D-manno-octulosonic-acid transferase: kdtA.
Step 9: KDO2-lipid IVA => Lauroyl-KDO2-lipid IV(A). Dodecanoyl-[acyl-carrier protein] + KDO2-lipid IVA <=> Lauroyl-KDO2-lipid IV(A) + Acyl-carrier protein (R05146, EC 2.3.1.241). Catalysed by Kdo2-lipid IVA lauroyltransferase/acyltransferase: BM1374165_00710, BM1374165_00811.
Step 10: Lauroyl-KDO2-lipid IV(A) => KDO2-lipid A. Reaction R05075. No gene is listed for this step.

Further reactions:
* Octadecanoyl-[acyl-carrier protein] + H. pylori KDO2-lipid IVA <=> Stearoyl-KDO2-lipid IVA + Acyl-carrier protein (R12193, EC 2.3.1.-). Catalysed by Kdo2-lipid IVA lauroyltransferase/acyltransferase: BM1374165_00710, BM1374165_00811.
* 3-Deoxy-D-manno-octulosonyl-lipid IV(A) + CMP-3-deoxy-D-manno-octulosonate <=> Di[3-deoxy-D-manno-octulosonyl]-lipid IV(A) + CMP (R06285, EC 2.4.99.13). Catalysed by 3-deoxy-D-manno-octulosonic-acid transferase: kdtA.
